A KEGG organism pathway
Organism: Bacillus anthracis HYU01 (Prokaryotes > Bacteria > Bacilli > Bacillus)
Derived from the reference map by orthology, which does not show that the pathway is active here.

## Reactions
2-Oxo-3-hydroxy-4-phosphobutanoate <=> O-Phospho-4-hydroxy-L-threonine. O-Phospho-4-hydroxy-L-threonine + 2-Oxoglutarate <=> 2-Oxo-3-hydroxy-4-phosphobutanoate + L-Glutamate (R05085, EC 2.6.1.52). Catalysed by phosphoserine aminotransferase: HYU01_16290.
D-Ribose 5-phosphate + D-Glyceraldehyde 3-phosphate + L-Glutamine => Pyridoxal phosphate. D-Ribose 5-phosphate + D-Glyceraldehyde 3-phosphate + L-Glutamine <=> Pyridoxal phosphate + L-Glutamate + 3 H2O + Orthophosphate (R10089, EC 4.3.3.6). Catalysed by pyridoxal 5'-phosphate synthase pdxS subunit: HYU01_00080; pyridoxal 5'-phosphate synthase pdxT subunit: HYU01_00085.
O-Phospho-4-hydroxy-L-threonine => 4-Hydroxy-L-threonine. O-Phospho-4-hydroxy-L-threonine + H2O <=> 4-Hydroxy-L-threonine + Orthophosphate (R05086, EC 4.2.3.1). Catalysed by threonine synthase: HYU01_09865.
Pyridoxal => Pyridoxal phosphate. ATP + Pyridoxal <=> ADP + Pyridoxal phosphate (R00174, EC 2.7.1.35). Catalysed by pyridoxine kinase: HYU01_27645.
Pyridoxine => Pyridoxine phosphate. ATP + Pyridoxine <=> ADP + Pyridoxine phosphate (R01909, EC 2.7.1.35). Catalysed by pyridoxine kinase: HYU01_27645.
Pyridoxamine => Pyridoxamine phosphate. ATP + Pyridoxamine <=> ADP + Pyridoxamine phosphate (R02493, EC 2.7.1.35). Catalysed by pyridoxine kinase: HYU01_27645.

Name of this pathway: Vitamin B6 metabolism - Bacillus anthracis HYU01
KEGG pathway banh00750
Class: Metabolism > Metabolism of cofactors and vitamins

## Modules complete in this genome
Pyridoxal phosphate biosynthesis, R5P + glyceraldehyde-3P + glutamine => pyridoxal-P (M00916)
